Sulfur cycle - Sinorhizobium alkalisoli
KEGG pathway eak01320
Organism: Sinorhizobium alkalisoli (Prokaryotes > Bacteria > Alphaproteobacteria > Sinorhizobium)
The steps and any description are KEGG's general ones. This genome's genes are matched to them by orthology.
Class: Pathway map

Sulfur is one of the six most common chemical elements CHNOPS that constitute living organisms. This map shows a biogeochemical cycle of sulfur compounds and how different microorganisms are responsible for chemical transformations under different environments including atmospheric, hydrospheric and lithospheric environments. Details of chemical reactions and responsible enzymes are shown in map00920 for Sulfur metabolism. Here chemical transformations are represented by KEGG modules, including sulfur reduction from elemental sulfur to hydrogen sulfide by sulfur-reducing bacteria and archaea, sulfide oxidation from hydrogen sulfide to elemental sulfur by sulfur-oxidizing phototrophs, sulfur oxidataion from thiosulfate to sulfate by sulfur-oxidizing chemotrophs, dissimilatory sulfate reduction by sulfate-reducing bacteria and archaea, and assimilatory sulfate reduction by both prokaryotes and eukaryotes excluding animals.

Reactions:
  Sulfate => Adenylyl sulfate. ATP + Sulfate <=> Diphosphate + Adenylyl sulfate (R00529, EC 2.7.7.4). Catalysed by sulfate adenylyltransferase subunit 1: EKH55_0567; sulfate adenylyltransferase subunit 2: EKH55_0568.
  3'-Phosphoadenylyl sulfate => Sulfite. Thioredoxin + 3'-Phosphoadenylyl sulfate <=> Thioredoxin disulfide + Sulfite + Adenosine 3',5'-bisphosphate (R02021, EC 1.8.4.8). Catalysed by phosphoadenosine phosphosulfate reductase: EKH55_0569.
  Sulfite => Hydrogen sulfide. Hydrogen sulfide + 3 NADP+ + 3 H2O <=> Sulfite + 3 NADPH + 3 H+ (R00858, EC 1.8.1.2). Catalysed by sulfite reductase (NADPH) hemoprotein beta-component: EKH55_1246.
  Thiosulfate => Tetrathionate. 2 Thiosulfate + 2 Ferricytochrome c <=> Tetrathionate + 2 Ferrocytochrome c (R00029, EC 1.8.2.2). Catalysed by thiosulfate dehydrogenase: EKH55_3706.
  Thiosulfate => Sulfate. Thiosulfate + 5 H2O + 8 Ferricytochrome c <=> 2 Sulfate + 8 Ferrocytochrome c + 10 H+ (R10151). Catalysed by sulfur-oxidizing protein SoxY: EKH55_3717; sulfur-oxidizing protein SoxZ: EKH55_3716.
  Hydrogen sulfide => L-Cysteine. O-Acetyl-L-serine + Hydrogen sulfide <=> L-Cysteine + Acetate (R00897, EC 2.5.1.47). Catalysed by cysteine synthase: EKH55_3545.
  Links S,S-Dimethyl-beta-propiothetin and Dimethyl sulfide + 3-Hydroxypropanoate. S,S-Dimethyl-beta-propiothetin + H2O <=> Dimethyl sulfide + 3-Hydroxypropanoate (R13452). Catalysed by DMSP lyase: EKH55_5110.

Modules complete in this genome:
  Cysteine biosynthesis, serine => cysteine (M00021)
